Path2Models BMID000000141382: Pentose phosphate pathway
Organism: Corynebacterium urealyticum (strain ATCC 43042 / DSM 7109)
21 reactions and 30 genes.
The model assigns no subsystems; reactions are grouped by the KEGG pathway of their KEGG reaction, so a group may be only a fragment of its pathway. Arrows are two-way because the pipeline did not curate directions.

1. D-fructose-1,6-bisphosphate D-glyceraldehyde-3-phosphate-lyase (glycerone-phosphate-forming), EC 4.1.2.13
   D-fructofuranose 1,6-bisphosphate(4-) <-> D-glyceraldehyde 3-phosphate + glycerone phosphate  (intracellular)
   Genes: cur_1785 or MetaCyc_GJ8Y_1833_MONOMER

2. 2-deoxy-D-ribose-5-phosphate acetaldehyde-lyase (D-glyceraldehyde-3-phosphate-forming), EC 4.1.2.4
   D-glyceraldehyde 3-phosphate + acetaldehyde <-> 2-deoxy-D-ribofuranose 5-phosphate(2-)  (intracellular)
   Genes: cur_0207 or MetaCyc_GJ8Y_213_MONOMER

3. R02750, EC 2.7.1.15
   H(+) + 2-deoxy-D-ribofuranose 5-phosphate(2-) + ADP <-> ATP + Deoxyribose  (intracellular)
   Genes: cur_2002

4. 2-deoxy-D-ribose 1-phosphate 1,5-phosphomutase, EC 5.4.2.7
   2-deoxy-alpha-D-ribose 1-phosphate(2-) <-> 2-deoxy-D-ribofuranose 5-phosphate(2-)  (intracellular)
   Genes: MetaCyc_GJ8Y_450_MONOMER

5. Sedoheptulose-7-phosphate:D-glyceraldehyde-3-phosphate glycolaldehyde transferase, EC 2.2.1.1
   sedoheptulose 7-phosphate(2-) + D-glyceraldehyde 3-phosphate <-> D-xylulose 5-phosphate(2-) + D-ribose 5-phosphate  (intracellular)
   Genes: cur_0999 or MetaCyc_GJ8Y_1022_MONOMER

6. ATP:D-ribose-5-phosphate diphosphotransferase, EC 2.7.6.1
   H(+) + AMP + 5-phosphoribosyl diphosphate <-> ATP + D-ribose 5-phosphate  (intracellular)
   Genes: cur_0581 or MetaCyc_GJ8Y_592_MONOMER

7. ATP:D-ribose 5-phosphotransferase, EC 2.7.1.15
   H(+) + ADP + D-ribose 5-phosphate <-> ATP + beta-D-ribose  (intracellular)
   Genes: cur_2002

8. D-ribose-5-phosphate aldose-ketose-isomerase, EC 5.3.1.20, 5.3.1.6
   D-ribulose 5-phosphate(2-) <-> D-ribose 5-phosphate  (intracellular)
   Genes: cur_1382 or MetaCyc_GJ8Y_1417_MONOMER

9. D-Ribulose-5-phosphate 3-epimerase, EC 5.1.3.1
   D-xylulose 5-phosphate(2-) <-> D-ribulose 5-phosphate(2-)  (intracellular)
   Genes: cur_0980 or MetaCyc_GJ8Y_1003_MONOMER

10. 6-phospho-D-gluconate:NADP+ 2-oxidoreductase (decarboxylating), EC 1.1.1.-, 1.1.1.44
   CO(2) + D-ribulose 5-phosphate(2-) + NADPH <-> 6-phosphonatooxy-D-gluconate + NADP(+)  (intracellular)
   Genes: cur_1065 or MetaCyc_GJ8Y_1089_MONOMER

11. 6-Phospho-D-glucono-1,5-lactone lactonohydrolase, EC 3.1.1.31
   H2O + 6-O-phosphono-D-glucono-1,5-lactone <-> H(+) + 6-phosphonatooxy-D-gluconate  (intracellular)
   Genes: cur_0995 or MetaCyc_GJ8Y_1018_MONOMER

12. ATP:D-Gluconate 6-phosphotransferase, EC 2.7.1.12
   H(+) + 6-phosphonatooxy-D-gluconate + ADP <-> ATP + D-gluconate  (intracellular)
   Genes: cur_1607 or MetaCyc_GJ8Y_1655_MONOMER

13. D-glucose-6-phosphate:NADP+ 1-oxidoreductase, EC 1.1.1.49
   H(+) + 6-O-phosphono-D-glucono-1,5-lactone + NADPH <-> NADP(+) + beta-D-glucose 6-phosphate(2-)  (intracellular)
   Genes: cur_0997 or MetaCyc_GJ8Y_1020_MONOMER

14. alpha-D-Glucose 6-phosphate ketol-isomerase, EC 5.1.3.15, 5.3.1.9
   alpha-D-glucose 6-phosphate(2-) <-> beta-D-glucose 6-phosphate(2-)  (intracellular)
   Genes: cur_1511

15. D-Fructose 6-phosphate:D-glyceraldehyde-3-phosphate glycolaldehyde transferase, EC 2.2.1.1
   D-xylulose 5-phosphate(2-) + D-erythrose 4-phosphate(2-) <-> D-glyceraldehyde 3-phosphate + beta-D-fructofuranose 6-phosphate(2-)  (intracellular)
   Genes: cur_0999 or MetaCyc_GJ8Y_1022_MONOMER

16. sedoheptulose-7-phosphate:D-glyceraldehyde-3-phosphate glyceronetransferase, EC 2.2.1.2
   D-erythrose 4-phosphate(2-) + beta-D-fructofuranose 6-phosphate(2-) <-> sedoheptulose 7-phosphate(2-) + D-glyceraldehyde 3-phosphate  (intracellular)
   Genes: cur_0998 or MetaCyc_GJ8Y_1021_MONOMER

17. ATP:D-fructose-6-phosphate 1-phosphotransferase, EC 2.7.1.11
   H(+) + D-fructofuranose 1,6-bisphosphate(4-) + ADP <-> ATP + beta-D-fructofuranose 6-phosphate(2-)  (intracellular)
   Genes: cur_0738 or cur_0614 or MetaCyc_GJ8Y_752_MONOMER

18. D-Fructose-1,6-bisphosphate 1-phosphohydrolase, EC 3.1.3.11
   H2O + D-fructofuranose 1,6-bisphosphate(4-) <-> beta-D-fructofuranose 6-phosphate(2-) + phosphate  (intracellular)
   Genes: cur_0614 or cur_0738 or MetaCyc_GJ8Y_627_MONOMER

19. alpha-D-Glucose 6-phosphate ketol-isomerase, EC 5.3.1.9
   beta-D-fructofuranose 6-phosphate(2-) <-> alpha-D-glucose 6-phosphate(2-)  (intracellular)
   Genes: cur_1511

20. ADP:D-fructose-6-phosphate 1-phosphotransferase, EC 2.7.1.146
   H(+) + AMP + D-fructofuranose 1,6-bisphosphate(4-) <-> ADP + beta-D-fructofuranose 6-phosphate(2-)  (intracellular)
   Genes: cur_0614 or cur_0738

21. ATP:(R)-glycerate 2-phosphotransferase, EC 2.7.1.165, 2.7.1.31
   H(+) + 2-phospho-D-glycerate + ADP <-> D-glycerate + ATP  (intracellular)
   Genes: MetaCyc_GJ8Y_1794_MONOMER